Vitamin B6 metabolism in an organism or community that the file does not name
Subsystem of MEint885 (celawson87/reverseEcology), a genome-scale metabolic model of an organism or community that the file does not name. It holds 3 reactions and 5 genes.
The model file names no subsystems; reactions are grouped by the subsystem or pathway that their identifiers have in BiGG, VMH, KEGG or MetaCyc, so a group may be only a fragment of its pathway.

- H2O + 4-(Phosphonooxy)-threonine => Phosphate + H+ + 4-Hydroxy-L-threonine in the cytosol. O-Phospho-4-hydroxy-L-threonine phospho-lyase (adding water) (EC 4.2.3.1), encoded by MEint885_CDS_126 or MEint885_CDS_407.
- L-Glutamine + Glyceraldehyde3-phosphate + D-Ribulose5-phosphate => 3 H2O + Phosphate + Pyridoxal phosphate + L-Glutamate + 2 H+ in the cytosol. rxn05144, encoded by MEint885_CDS_501 or MEint885_CDS_500.
- H2O + NAD + D-Erythrose4-phosphate => NADH + 2 H+ + 4-Phosphoerythronate in the cytosol. D-erythrose 4-phosphate:NAD+ oxidoreductase (EC 1.2.1.72), encoded by MEint885_CDS_66.